One subsystem of KBase model GCF_000817955.1, a genome-scale metabolic model of Geobacter pickeringii: 18 reactions and 14 genes.
The model file names no subsystems; reactions are grouped by the subsystem or pathway that their identifiers have in BiGG, VMH, KEGG or MetaCyc, so a group may be only a fragment of its pathway.

- FAD + L-Proline <=> FADH2 + 1-Pyrroline-5-carboxylate in the cytosol. Proline dehydrogenase (EC 1.5.99.8), encoded by GPICK_RS15835.
- NADP + L-Proline <=> NADPH + 2 H+ + 1-Pyrroline-5-carboxylate in the cytosol. L-Proline:NADP+ 5-oxidoreductase (EC 1.5.1.2), encoded by GPICK_RS12510. KEGG R01251.
- NAD + L-Proline <=> NADH + 2 H+ + 1-Pyrroline-5-carboxylate in the cytosol. L-Proline:NAD+ 5-oxidoreductase (EC 1.5.1.2), encoded by GPICK_RS12510. KEGG R01248.
- 2-Oxoglutarate + N-Acetylornithine <=> L-Glutamate + 2-Acetamido-5-oxopentanoate in the cytosol. N2-Acetyl-L-ornithine:2-oxoglutarate aminotransferase (EC 2.6.1.11), encoded by GPICK_RS01445. KEGG R02283.
- ATP + L-Glutamate <=> ADP + L-Glutamyl 5-phosphate in the cytosol. ATP:L-glutamate 5-phosphotransferase (EC 2.7.2.11), encoded by GPICK_RS14660. KEGG R00239.
- NADPH + H+ + L-Glutamyl 5-phosphate => NADP + Phosphate + L-Glutamate5-semialdehyde in the cytosol. L-glutamate-5-semialdehyde:NADP+ 5-oxidoreductase (phosphorylating) (EC 1.2.1.41), encoded by GPICK_RS14665. KEGG R03313.
- L-Glutamate5-semialdehyde => H2O + H+ + 1-Pyrroline-5-carboxylate in the cytosol. L-glutamate 5-semialdehyde dehydratase (spontaneous), no gene assigned. KEGG R03314.
- H2O + NAD + L-Glutamate5-semialdehyde => NADH + L-Glutamate + 2 H+ in the cytosol. L-Glutamate 5-semialdehyde:NAD+ oxidoreductase (EC 1.2.1.88, 1.5.1.12), encoded by GPICK_RS15835. KEGG R00245.
- Acetyl-CoA + L-Glutamate => CoA + H+ + N-Acetyl-L-glutamate in the cytosol. Acetyl-CoA:L-glutamate N-acetyltransferase (EC 2.3.1.1), encoded by GPICK_RS05435. KEGG R00259.
- L-Glutamate + N-Acetylornithine <=> Ornithine + N-Acetyl-L-glutamate in the cytosol. N2-Acetyl-L-ornithine:L-glutamate N-acetyltransferase (EC 2.3.1.35), encoded by GPICK_RS05435. KEGG R02282.
- Ornithine + Carbamoylphosphate => Phosphate + H+ + Citrulline in the cytosol. Carbamoyl-phosphate:L-ornithine carbamoyltransferase (EC 2.1.3.3), encoded by GPICK_RS01450. KEGG R01398.
- Ornithine + H+ => CO2 + Putrescine in the cytosol. L-ornithine carboxy-lyase (putrescine-forming) (EC 4.1.1.17), no gene assigned. KEGG R00670.
- ATP + N-Acetyl-L-glutamate <=> ADP + n-acetylglutamyl-phosphate in the cytosol. ATP:N-acetyl-L-glutamate 5-phosphotransferase (EC 2.7.2.8), encoded by GPICK_RS01440. KEGG R02649.
- NADPH + H+ + n-acetylglutamyl-phosphate => NADP + Phosphate + 2-Acetamido-5-oxopentanoate in the cytosol. N-acetyl-L-glutamate-5-semialdehyde:NADP+ 5-oxidoreductase (phosphrylating) (EC 1.2.1.38), encoded by GPICK_RS03220. KEGG R03443.
- H2O + 4-Guanidinobutanamide => NH3 + 4-Guanidinobutanoate in the cytosol. 4-Guanidinobutanamide amidohydrolase (EC 3.5.1.4), encoded by GPICK_RS16345 and GPICK_RS12040. KEGG R03180.
- L-Arginine + H+ => CO2 + Agmatine in the cytosol. L-arginine carboxy-lyase (agmatine-forming) (EC 4.1.1.19), encoded by GPICK_RS12485 and GPICK_RS12490. KEGG R00566.
- H2O + Agmatine => NH3 + N-Carbamoylputrescine in the cytosol. Agmatine iminohydrolase (EC 3.5.3.12), encoded by GPICK_RS12035. KEGG R01416.
- FAD + trans-4-Hydroxy-L-proline <=> FADH2 + 3-Hydroxy-L-1-pyrroline-5-carboxylate in the cytosol. trans-4-Hydroxy-L-proline:(acceptor) oxidoreductase (EC 1.5.-.-), encoded by GPICK_RS15835. KEGG R03295.

Genes: GPICK_RS14660, GPICK_RS05435, GPICK_RS15835, GPICK_RS01445, GPICK_RS16345, GPICK_RS12040, GPICK_RS12485, GPICK_RS12490, GPICK_RS01440, GPICK_RS12510, GPICK_RS14665, GPICK_RS03220, GPICK_RS12035, GPICK_RS01450

Subsystem: Arginine and proline metabolism